One subsystem of AGORA2 Blautia nov ERR2221404, a genome-scale metabolic model of Blautia nov ERR2221404, version 2.01: 4 reactions and 3 genes.

- Dimethylallyl diphosphate + Isopentenyl diphosphate → Geranyl diphosphate + Diphosphate in the cytosol. Dimethylallyltranstransferase (EC 2.5.1.1), encoded by unknown genes and ERR2221404.contigs.RAST.CDS.2237. Rhea 22411; KEGG R01658; MetaNetX MNXR97512.
- Geranyl diphosphate + Isopentenyl diphosphate → Farnesyl diphosphate + Diphosphate in the cytosol. Geranyltranstransferase (EC 2.5.1.10), encoded by unknown genes and ERR2221404.contigs.RAST.CDS.2237 and unknown gene. Rhea 19364; KEGG R02003; MetaNetX MNXR99634.
- Farnesyl diphosphate + Isopentenyl diphosphate → 2-trans,6-trans,10-trans-geranylgeranyl diphosphate(3-) + Diphosphate in the cytosol. Farnesyltranstransferase (EC 2.5.1.29), encoded by ERR2221404.contigs.RAST.CDS.2829. MetaNetX MNXR55435.
- Farnesyl diphosphate + Isopentenyl diphosphate → Diphosphate + trans,trans,cis-Geranylgeranyl diphosphate in the cytosol. Farnesyltranstransferase (Trans, Trans, Cis-Geranylgeranyl Diphosphate-Generating) (EC 2.5.1.-), encoded by ERR2221404.contigs.RAST.CDS.1924. MetaNetX MNXR99666.

Genes: ERR2221404.contigs.RAST.CDS.2237, ERR2221404.contigs.RAST.CDS.2829, ERR2221404.contigs.RAST.CDS.1924

Subsystem: Cholesterol metabolism